Phenylalanine, tyrosine and tryptophan biosynthesis in Desulfuromonas soudanensis
Subsystem of KBase model GCF_001278055.1, a genome-scale metabolic model of Desulfuromonas soudanensis. It holds 19 reactions and 22 genes.
The model file names no subsystems; reactions are grouped by the subsystem or pathway that their identifiers have in BiGG, VMH, KEGG or MetaCyc, so a group may be only a fragment of its pathway.

1. ATP:shikimate 3-phosphotransferase, EC 2.7.1.71
   ATP + Shikimate ⇌ ADP + H+ + 3-phosphoshikimate  (cytosol)
   Genes: DSOUD_RS10485 and DSOUD_RS04965

2. Phosphoenolpyruvate:3-phosphoshikimate 5-O-(1-carboxyvinyl)-transferase, EC 2.5.1.19
   Phosphoenolpyruvate + 3-phosphoshikimate ⇌ Phosphate + 5-O--1-Carboxyvinyl-3-phosphoshikimate  (cytosol)
   Genes: DSOUD_RS06795

3. 5-O-(1-Carboxyvinyl)-3-phosphoshikimate phosphate-lyase (chorismate-forming), EC 4.2.3.5
   5-O--1-Carboxyvinyl-3-phosphoshikimate → Phosphate + Chorismate  (cytosol)
   Genes: DSOUD_RS10490

4. Chorismate pyruvate-lyase (amino-accepting), EC 4.1.3.27
   L-Glutamine + Chorismate → Pyruvate + L-Glutamate + H+ + Anthranilate  (cytosol)
   Genes: DSOUD_RS13805 and DSOUD_RS13800

5. N-(5-Phospho-D-ribosyl)anthranilate:pyrophosphate phosphoribosyl-transferase, EC 2.4.2.18
   Anthranilate + PRPP → PPi + H+ + N-5-phosphoribosyl-anthranilate  (cytosol)
   Genes: DSOUD_RS05755 and DSOUD_RS13795

6. N-(5-Phospho-beta-D-ribosyl)anthranilate ketol-isomerase, EC 5.3.1.24
   N-5-phosphoribosyl-anthranilate ⇌ 1-(2-carboxyphenylamino)-1-deoxyribulose 5-phosphate  (cytosol)
   Genes: DSOUD_RS13780

7. 1-(2-Carboxyphenylamino)-1-deoxy-D-ribulose-5-phosphate carboxy-lyase(cyclizing), EC 4.1.1.48
   H+ + 1-(2-carboxyphenylamino)-1-deoxyribulose 5-phosphate → H2O + CO2 + Indoleglycerol phosphate  (cytosol)
   Genes: DSOUD_RS13790

8. (1S,2R)-1-C-(indol-3-yl)glycerol 3-phosphate D-glyceraldehyde-3-phosphate-lyase, EC 4.1.2.8, 4.2.1.20
   Indoleglycerol phosphate ⇌ Glyceraldehyde3-phosphate + indol  (cytosol)
   Genes: DSOUD_RS13775 and DSOUD_RS13760

9. L-serine hydro-lyase (adding indole; L-tryptophan-forming), EC 4.2.1.122, 4.2.1.20
   L-Serine + indol → H2O + L-Tryptophan  (cytosol)
   Genes: DSOUD_RS13775 and DSOUD_RS13760

10. chorismate pyruvate-lyase (amino-accepting; anthranilate-forming), EC 4.1.3.27
   NH3 + Chorismate → H2O + Pyruvate + H+ + Anthranilate  (cytosol)
   Genes: DSOUD_RS13805 and DSOUD_RS13800

11. Chorismate pyruvatemutase, EC 5.4.99.5
   Chorismate → Prephenate  (cytosol)

12. Prephenate:NAD+ oxidoreductase(decarboxylating), EC 1.3.1.12
   NAD + Prephenate → NADH + CO2 + p-hydroxyphenylpyruvate  (cytosol)
   Genes: DSOUD_RS06790

13. Prephenate:NADP+ oxidoreductase(decarboxylating), EC 1.3.1.13
   NADP + Prephenate → NADPH + CO2 + p-hydroxyphenylpyruvate  (cytosol)
   Genes: DSOUD_RS06790

14. prephenate hydro-lyase (decarboxylating; phenylpyruvate-forming), EC 4.2.1.51, 4.2.1.91
   H+ + Prephenate → H2O + CO2 + Phenylpyruvate  (cytosol)
   Genes: DSOUD_RS06785

15. L-arogenate:2-oxoglutarate aminotransferase, EC 2.6.1.57, 2.6.1.78
   Oxaloacetate + Pretyrosine ⇌ L-Aspartate + Prephenate  (cytosol)
   Genes: DSOUD_RS06780

16. Shikimate:NADP+ 3-oxidoreductase, EC 1.1.1.25, 1.1.1.282
   NADP + Shikimate ⇌ NADPH + H+ + 3-Dehydroshikimate  (cytosol)
   Genes: DSOUD_RS10580

17. Phosphoenolpyruvate:D-erythrose-4-phosphate C-(1-carboxyvinyl)transferase (phosphate hydrolysing, 2-carboxy-2-oxoethyl-forming), EC 2.5.1.54, 4.1.2.15
   H2O + Phosphoenolpyruvate + D-Erythrose4-phosphate → Phosphate + DAHP  (cytosol)
   Genes: DSOUD_RS00070 and DSOUD_RS04735 and DSOUD_RS08725 and DSOUD_RS12070

18. 2-Dehydro-3-deoxy-D-arabino-heptonate 7-phosphate phosphate-lyase (cyclyzing), EC 4.2.3.4
   DAHP → Phosphate + 5-Dehydroquinate  (cytosol)
   Genes: DSOUD_RS10480

19. 3-Dehydroquinate hydro-lyase, EC 4.2.1.10
   5-Dehydroquinate → H2O + 3-Dehydroshikimate  (cytosol)
   Genes: DSOUD_RS10465

Genes: DSOUD_RS13775, DSOUD_RS13760, DSOUD_RS10485, DSOUD_RS04965, DSOUD_RS06790, DSOUD_RS10480, DSOUD_RS13805, DSOUD_RS13800, DSOUD_RS10580, DSOUD_RS06785, DSOUD_RS10490, DSOUD_RS06780, DSOUD_RS13780, DSOUD_RS05755, DSOUD_RS13795, DSOUD_RS06795, DSOUD_RS10465, DSOUD_RS00070, DSOUD_RS04735, DSOUD_RS08725, DSOUD_RS12070, DSOUD_RS13790